Pathway: Biosynthesis of secondary metabolites - Dietzia lutea (part 1 of 3)
KEGG pathway dlu01110
Organism: Dietzia lutea (Prokaryotes > Bacteria > Actinomycetota > Dietzia)
Genes are placed on KEGG's reference pathway by orthology. The organism may not use every step.
Class: Pathway map

Valine/isoleucine biosynthesis, pyruvate => valine / 2-oxobutanoate => isoleucine (module M00019, complete in this genome)
1. Pyruvate <=> (S)-2-Acetolactate. (S)-2-Acetolactate + CO2 <=> 2 Pyruvate (R00226, EC 2.2.1.6). Catalysed by acetolactate synthase I/II/III large subunit: A6035_09190; acetolactate synthase I/III small subunit: A6035_09185.
2. (S)-2-Acetolactate <=> 3-Hydroxy-3-methyl-2-oxobutanoic acid (R05071, EC 1.1.1.86). Catalysed by ketol-acid reductoisomerase: A6035_09180.
3. 3-Hydroxy-3-methyl-2-oxobutanoic acid <=> (R)-2,3-Dihydroxy-3-methylbutanoate. (R)-2,3-Dihydroxy-3-methylbutanoate + NADP+ <=> 3-Hydroxy-3-methyl-2-oxobutanoic acid + NADPH + H+ (R04440, EC 1.1.1.86). Catalysed by ketol-acid reductoisomerase: A6035_09180.
Alternative to steps 2-3: (S)-2-Acetolactate => (R)-2,3-Dihydroxy-3-methylbutanoate. (R)-2,3-Dihydroxy-3-methylbutanoate + NADP+ <=> (S)-2-Acetolactate + NADPH + H+ (R04439, EC 1.1.1.86). Catalysed by ketol-acid reductoisomerase: A6035_09180.
4. (R)-2,3-Dihydroxy-3-methylbutanoate <=> 3-Methyl-2-oxobutanoic acid. (R)-2,3-Dihydroxy-3-methylbutanoate <=> 3-Methyl-2-oxobutanoic acid + H2O (R04441, EC 4.2.1.9). Catalysed by dihydroxy-acid dehydratase: A6035_09205, A6035_09835.
5. 3-Methyl-2-oxobutanoic acid <=> L-Valine. L-Valine + 2-Oxoglutarate <=> 3-Methyl-2-oxobutanoic acid + L-Glutamate (R01214, EC 2.6.1.42). Catalysed by branched-chain amino acid aminotransferase: A6035_06215.
6. New starting compound: 2-Oxobutanoate <=> (S)-2-Aceto-2-hydroxybutanoate. Pyruvate + 2-Oxobutanoate <=> (S)-2-Aceto-2-hydroxybutanoate + CO2 (R08648, EC 2.2.1.6). Catalysed by acetolactate synthase I/II/III large subunit: A6035_09190; acetolactate synthase I/III small subunit: A6035_09185.
7. (S)-2-Aceto-2-hydroxybutanoate <=> (R)-3-Hydroxy-3-methyl-2-oxopentanoate (R05069, EC 1.1.1.86). Catalysed by ketol-acid reductoisomerase: A6035_09180.
8. (R)-3-Hydroxy-3-methyl-2-oxopentanoate <=> (R)-2,3-Dihydroxy-3-methylpentanoate. (R)-2,3-Dihydroxy-3-methylpentanoate + NADP+ <=> (R)-3-Hydroxy-3-methyl-2-oxopentanoate + NADPH + H+ (R05068, EC 1.1.1.86). Catalysed by ketol-acid reductoisomerase: A6035_09180.
9. (R)-2,3-Dihydroxy-3-methylpentanoate <=> (S)-3-Methyl-2-oxopentanoic acid. (R)-2,3-Dihydroxy-3-methylpentanoate <=> (S)-3-Methyl-2-oxopentanoic acid + H2O (R05070, EC 4.2.1.9). Catalysed by dihydroxy-acid dehydratase: A6035_09205, A6035_09835.
10. (S)-3-Methyl-2-oxopentanoic acid <=> L-Isoleucine. L-Isoleucine + 2-Oxoglutarate <=> (S)-3-Methyl-2-oxopentanoic acid + L-Glutamate (R02199, EC 2.6.1.42). Catalysed by branched-chain amino acid aminotransferase: A6035_06215.

C5 isoprenoid biosynthesis, non-mevalonate pathway (module M00096, complete in this genome)
1. D-Glyceraldehyde 3-phosphate + Pyruvate <=> 1-Deoxy-D-xylulose 5-phosphate. Pyruvate + D-Glyceraldehyde 3-phosphate <=> 1-Deoxy-D-xylulose 5-phosphate + CO2 (R05636, EC 2.2.1.7). Catalysed by 1-deoxy-D-xylulose-5-phosphate synthase: A6035_08510.
2. 1-Deoxy-D-xylulose 5-phosphate <=> 2-C-Methyl-D-erythritol 4-phosphate. 2-C-Methyl-D-erythritol 4-phosphate + NADP+ <=> 1-Deoxy-D-xylulose 5-phosphate + NADPH + H+ (R05688, EC 1.1.1.267). Catalysed by 1-deoxy-D-xylulose-5-phosphate reductoisomerase: A6035_08835.
3. 2-C-Methyl-D-erythritol 4-phosphate <=> 4-(Cytidine 5'-diphospho)-2-C-methyl-D-erythritol. 2-C-Methyl-D-erythritol 4-phosphate + CTP <=> 4-(Cytidine 5'-diphospho)-2-C-methyl-D-erythritol + Diphosphate (R05633, EC 2.7.7.60). Catalysed by 2-C-methyl-D-erythritol 4-phosphate cytidylyltransferase: A6035_03180.
4. 4-(Cytidine 5'-diphospho)-2-C-methyl-D-erythritol <=> 2-Phospho-4-(cytidine 5'-diphospho)-2-C-methyl-D-erythritol. 4-(Cytidine 5'-diphospho)-2-C-methyl-D-erythritol + ATP <=> 2-Phospho-4-(cytidine 5'-diphospho)-2-C-methyl-D-erythritol + ADP (R05634, EC 2.7.1.148). Catalysed by 4-diphosphocytidyl-2-C-methyl-D-erythritol kinase: A6035_10775.
5. 2-Phospho-4-(cytidine 5'-diphospho)-2-C-methyl-D-erythritol <=> 2-C-Methyl-D-erythritol 2,4-cyclodiphosphate. 2-Phospho-4-(cytidine 5'-diphospho)-2-C-methyl-D-erythritol <=> 2-C-Methyl-D-erythritol 2,4-cyclodiphosphate + CMP (R05637, EC 4.6.1.12). Catalysed by 2-C-methyl-D-erythritol 2,4-cyclodiphosphate synthase: A6035_03185.
6. 2-C-Methyl-D-erythritol 2,4-cyclodiphosphate <=> 1-Hydroxy-2-methyl-2-butenyl 4-diphosphate. 2-C-Methyl-D-erythritol 2,4-cyclodiphosphate + 2 Reduced ferredoxin <=> 1-Hydroxy-2-methyl-2-butenyl 4-diphosphate + H2O + 2 Oxidized ferredoxin (R08689, EC 1.17.7.1). Catalysed by (E)-4-hydroxy-3-methylbut-2-enyl-diphosphate synthase: A6035_08825. Alternatively: 1-Hydroxy-2-methyl-2-butenyl 4-diphosphate + H2O + Oxidized flavodoxin <=> 2-C-Methyl-D-erythritol 2,4-cyclodiphosphate + Reduced flavodoxin (R10859, EC 1.17.7.3). Catalysed by (E)-4-hydroxy-3-methylbut-2-enyl-diphosphate synthase: A6035_08825.
7. 1-Hydroxy-2-methyl-2-butenyl 4-diphosphate <=> Isopentenyl diphosphate. 1-Hydroxy-2-methyl-2-butenyl 4-diphosphate + 2 Reduced ferredoxin + 2 H+ <=> Isopentenyl diphosphate + 2 Oxidized ferredoxin + H2O (R05884, EC 1.17.7.4). Catalysed by 4-hydroxy-3-methylbut-2-en-1-yl diphosphate reductase: A6035_09995.
8. Isopentenyl diphosphate <=> Dimethylallyl diphosphate (R01123, EC 5.3.3.2). Catalysed by isopentenyl-diphosphate Delta-isomerase: A6035_03780.

Siroheme biosynthesis, glutamyl-tRNA => siroheme (module M00846, complete in this genome)
1. L-Glutamyl-tRNA(Glu) <=> (S)-4-Amino-5-oxopentanoate. L-Glutamyl-tRNA(Glu) + NADPH + H+ <=> (S)-4-Amino-5-oxopentanoate + tRNA(Glu) + NADP+ (R04109, EC 1.2.1.70). Catalysed by glutamyl-tRNA reductase: A6035_13290.
2. (S)-4-Amino-5-oxopentanoate <=> 5-Aminolevulinate. 5-Aminolevulinate <=> (S)-4-Amino-5-oxopentanoate (R02272, EC 5.4.3.8). Catalysed by glutamate-1-semialdehyde 2,1-aminomutase: A6035_13250.
3. 5-Aminolevulinate <=> Porphobilinogen. 2 5-Aminolevulinate <=> Porphobilinogen + 2 H2O (R00036, EC 4.2.1.24). Catalysed by porphobilinogen synthase: A6035_13275.
4. Porphobilinogen <=> Hydroxymethylbilane. 4 Porphobilinogen + H2O <=> Hydroxymethylbilane + 4 Ammonia (R00084, EC 2.5.1.61). Catalysed by hydroxymethylbilane synthase: A6035_13285.
5. Hydroxymethylbilane <=> Uroporphyrinogen III. Hydroxymethylbilane <=> Uroporphyrinogen III + H2O (R03165, EC 4.2.1.75). Catalysed by uroporphyrinogen-III synthase: A6035_04185; uroporphyrinogen III methyltransferase / synthase: A6035_13280.
6. Uroporphyrinogen III <=> Precorrin 2. 2 S-Adenosyl-L-methionine + Uroporphyrinogen III <=> 2 S-Adenosyl-L-homocysteine + Precorrin 2 (R03194, EC 2.1.1.107). Catalysed by uroporphyrin-III C-methyltransferase / precorrin-2 dehydrogenase / sirohydrochlorin ferrochelatase: A6035_01230, A6035_08785; uroporphyrin-III C-methyltransferase: A6035_16345; uroporphyrinogen III methyltransferase / synthase: A6035_13280.
7. Precorrin 2 <=> Sirohydrochlorin. Precorrin 2 + NAD+ <=> Sirohydrochlorin + NADH + H+ (R03947, EC 1.3.1.76). Catalysed by uroporphyrin-III C-methyltransferase / precorrin-2 dehydrogenase / sirohydrochlorin ferrochelatase: A6035_01230, A6035_08785.
8. Sirohydrochlorin <=> Siroheme. Siroheme + 2 H+ <=> Fe2+ + Sirohydrochlorin (R02864, EC 4.99.1.4). Catalysed by uroporphyrin-III C-methyltransferase / precorrin-2 dehydrogenase / sirohydrochlorin ferrochelatase: A6035_01230, A6035_08785.

Glyoxylate cycle (module M00012, complete in this genome)
1. Acetyl-CoA + Oxaloacetate <=> Citrate. Citrate + CoA <=> Acetyl-CoA + H2O + Oxaloacetate (R00351, EC 2.3.3.1). Catalysed by citrate synthase: gltA (A6035_04290).
2. Citrate <=> cis-Aconitate. Citrate <=> cis-Aconitate + H2O (R01325, EC 4.2.1.3). Catalysed by aconitate hydratase: acnA (A6035_07950), acnA (A6035_12570).
3. cis-Aconitate <=> Isocitrate. Isocitrate <=> cis-Aconitate + H2O (R01900, EC 4.2.1.3). Catalysed by aconitate hydratase: acnA.
4. Isocitrate <=> Glyoxylate. Isocitrate <=> Succinate + Glyoxylate (R00479, EC 4.1.3.1). Catalysed by isocitrate/methylisocitrate lyase: A6035_13515.
5. Acetyl-CoA + Glyoxylate <=> (S)-Malate. (S)-Malate + CoA <=> Acetyl-CoA + H2O + Glyoxylate (R00472, EC 2.3.3.9). Catalysed by malate synthase: A6035_08575.
6. (S)-Malate <=> Oxaloacetate. (S)-Malate + NAD+ <=> Oxaloacetate + NADH + H+ (R00342, EC 1.1.1.37). Catalysed by malate dehydrogenase: A6035_05630.

Threonine biosynthesis, aspartate => homoserine => threonine (module M00018, complete in this genome)
1. L-Aspartate <=> 4-Phospho-L-aspartate. ATP + L-Aspartate <=> ADP + 4-Phospho-L-aspartate (R00480, EC 2.7.2.4). Catalysed by aspartate kinase: A6035_02360.
2. 4-Phospho-L-aspartate <=> L-Aspartate 4-semialdehyde. L-Aspartate 4-semialdehyde + Orthophosphate + NADP+ <=> 4-Phospho-L-aspartate + NADPH + H+ (R02291, EC 1.2.1.11). Catalysed by aspartate-semialdehyde dehydrogenase: A6035_02375.
3. L-Aspartate 4-semialdehyde <=> L-Homoserine. L-Homoserine + NAD+ <=> L-Aspartate 4-semialdehyde + NADH + H+ (R01773, EC 1.1.1.3). Catalysed by homoserine dehydrogenase: A6035_09445. Alternatively: L-Homoserine + NADP+ <=> L-Aspartate 4-semialdehyde + NADPH + H+ (R01775, EC 1.1.1.3). Catalysed by homoserine dehydrogenase: A6035_09445.
4. L-Homoserine <=> O-Phospho-L-homoserine. ATP + L-Homoserine <=> ADP + O-Phospho-L-homoserine (R01771, EC 2.7.1.39). Catalysed by homoserine kinase: A6035_09435.
5. O-Phospho-L-homoserine <=> L-Threonine. O-Phospho-L-homoserine + H2O <=> L-Threonine + Orthophosphate (R01466, EC 4.2.3.1). Catalysed by threonine synthase: A6035_09440.

Pantothenate biosynthesis, valine/L-aspartate => pantothenate (module M00119, complete in this genome)
1. L-Valine <=> 3-Methyl-2-oxobutanoic acid. Reaction R01214 (A6035_06215), as in step 5 of module M00019.
2. 3-Methyl-2-oxobutanoic acid <=> 2-Dehydropantoate. 5,10-Methylenetetrahydrofolate + 3-Methyl-2-oxobutanoic acid + H2O <=> Tetrahydrofolate + 2-Dehydropantoate (R01226, EC 2.1.2.11). Catalysed by 3-methyl-2-oxobutanoate hydroxymethyltransferase: A6035_06130.
3. 2-Dehydropantoate <=> (R)-Pantoate. (R)-Pantoate + NADP+ <=> 2-Dehydropantoate + NADPH + H+ (R02472, EC 1.1.1.169). Catalysed by 2-dehydropantoate 2-reductase: A6035_16820.
4. New starting compound: L-Aspartate <=> beta-Alanine. L-Aspartate <=> beta-Alanine + CO2 (R00489, EC 4.1.1.11). Catalysed by aspartate 1-decarboxylase: A6035_03085.
5. (R)-Pantoate + beta-Alanine <=> Pantothenate. ATP + (R)-Pantoate + beta-Alanine <=> AMP + Diphosphate + Pantothenate (R02473, EC 6.3.2.1). Catalysed by pantoate--beta-alanine ligase: A6035_03080.

Leucine biosynthesis, 2-oxoisovalerate => 2-oxoisocaproate (module M00432, complete in this genome)
1. 3-Methyl-2-oxobutanoic acid + Acetyl-CoA <=> alpha-Isopropylmalate. alpha-Isopropylmalate + CoA <=> Acetyl-CoA + 3-Methyl-2-oxobutanoic acid + H2O (R01213, EC 2.3.3.13). Catalysed by 2-isopropylmalate synthase: A6035_02340.
2. alpha-Isopropylmalate <=> (2R,3S)-3-Isopropylmalate. alpha-Isopropylmalate <=> 2-Isopropylmaleate + H2O (R03968, EC 4.2.1.33). Catalysed by 3-isopropylmalate/(R)-2-methylmalate dehydratase large subunit: A6035_04630, A6035_09085; 3-isopropylmalate/(R)-2-methylmalate dehydratase small subunit: A6035_04635, A6035_09080. Then: (2R,3S)-3-Isopropylmalate <=> 2-Isopropylmaleate + H2O (R04001, EC 4.2.1.33). Catalysed by 3-isopropylmalate/(R)-2-methylmalate dehydratase large subunit: A6035_04630, A6035_09085; 3-isopropylmalate/(R)-2-methylmalate dehydratase small subunit: A6035_04635, A6035_09080.
3. (2R,3S)-3-Isopropylmalate => 4-Methyl-2-oxopentanoate. (2R,3S)-3-Isopropylmalate + NAD+ <=> (2S)-2-Isopropyl-3-oxosuccinate + NADH + H+ (R04426, EC 1.1.1.85). Catalysed by 3-isopropylmalate dehydrogenase: A6035_09155. Then: 4-Methyl-2-oxopentanoate + CO2 <=> (2S)-2-Isopropyl-3-oxosuccinate (R01652). Non-enzymatic.

dTDP-L-Rha biosynthesis, Glc-1P => dTDP-L-Rha (module M00793, complete in this genome)
1. D-Glucose 1-phosphate <=> dTDP-glucose. dTTP + D-Glucose 1-phosphate <=> Diphosphate + dTDP-glucose (R02328, EC 2.7.7.24). Catalysed by glucose-1-phosphate thymidylyltransferase: A6035_12225.
2. dTDP-glucose <=> dTDP-4-oxo-6-deoxy-D-glucose. dTDP-glucose <=> dTDP-4-oxo-6-deoxy-D-glucose + H2O (R06513, EC 4.2.1.46). Catalysed by dTDP-glucose 4,6-dehydratase: A6035_11570, A6035_12230.
3. dTDP-4-oxo-6-deoxy-D-glucose <=> dTDP-4-dehydro-beta-L-rhamnose (R06514, EC 5.1.3.13). Catalysed by dTDP-4-dehydrorhamnose 3,5-epimerase: A6035_12195.
4. dTDP-4-dehydro-beta-L-rhamnose <=> dTDP-L-rhamnose. dTDP-L-rhamnose + NADP+ <=> dTDP-4-dehydro-beta-L-rhamnose + NADPH + H+ (R02777, EC 1.1.1.133). Catalysed by dTDP-4-dehydrorhamnose reductase: A6035_12220.

C10-C20 isoprenoid biosynthesis, bacteria (module M00364, complete in this genome)
1. Dimethylallyl diphosphate + Isopentenyl diphosphate <=> Geranyl diphosphate. Dimethylallyl diphosphate + Isopentenyl diphosphate <=> Diphosphate + Geranyl diphosphate (R01658, EC 2.5.1.1). Catalysed by geranylgeranyl diphosphate synthase, type I: A6035_06380; geranylgeranyl diphosphate synthase, type II: A6035_00595, A6035_12035.
2. Geranyl diphosphate + Isopentenyl diphosphate <=> trans,trans-Farnesyl diphosphate. Geranyl diphosphate + Isopentenyl diphosphate <=> Diphosphate + trans,trans-Farnesyl diphosphate (R02003, EC 2.5.1.10). Catalysed by geranylgeranyl diphosphate synthase, type I: A6035_06380; geranylgeranyl diphosphate synthase, type II: A6035_00595, A6035_12035.
3. trans,trans-Farnesyl diphosphate + Isopentenyl diphosphate <=> Geranylgeranyl diphosphate. trans,trans-Farnesyl diphosphate + Isopentenyl diphosphate <=> Diphosphate + Geranylgeranyl diphosphate (R02061, EC 2.5.1.29). Catalysed by geranylgeranyl diphosphate synthase, type I: A6035_06380; geranylgeranyl diphosphate synthase, type II: A6035_00595, A6035_12035.

Cysteine biosynthesis, serine => cysteine (module M00021, complete in this genome)
1. L-Serine <=> O-Acetyl-L-serine. L-Serine + Acetyl-CoA <=> O-Acetyl-L-serine + CoA (R00586, EC 2.3.1.30). Catalysed by serine O-acetyltransferase: A6035_01420, A6035_15415.
2. O-Acetyl-L-serine + Hydrogen sulfide <=> L-Cysteine. O-Acetyl-L-serine + Hydrogen sulfide <=> L-Cysteine + Acetate (R00897, EC 2.5.1.47). Catalysed by cysteine synthase: A6035_01425.

Heme biosynthesis, plants and bacteria, glutamate => heme (module M00121, partly present)
1. L-Glutamate <=> L-Glutamyl-tRNA(Glu). tRNA(Glu) + L-Glutamate + ATP <=> L-Glutamyl-tRNA(Glu) + Diphosphate + AMP (R05578, EC 6.1.1.17). Catalysed by glutamyl-tRNA synthetase: A6035_02185, A6035_09130.
2. L-Glutamyl-tRNA(Glu) <=> (S)-4-Amino-5-oxopentanoate. Reaction R04109 (A6035_13290), as in step 1 of module M00846.
3. (S)-4-Amino-5-oxopentanoate <=> 5-Aminolevulinate. Reaction R02272 (A6035_13250), as in step 2 of module M00846.
4. 5-Aminolevulinate <=> Porphobilinogen. Reaction R00036 (A6035_13275), as in step 3 of module M00846.
5. Porphobilinogen <=> Hydroxymethylbilane. Reaction R00084 (A6035_13285), as in step 4 of module M00846.
6. Hydroxymethylbilane <=> Uroporphyrinogen III. Reaction R03165 (A6035_04185, A6035_13280), as in step 5 of module M00846.
7. Uroporphyrinogen III <=> Coproporphyrinogen III. Uroporphyrinogen III <=> Coproporphyrinogen III + 4 CO2 (R03197, EC 4.1.1.37). Catalysed by uroporphyrinogen decarboxylase: A6035_08495.
8. Coproporphyrinogen III <=> Protoporphyrinogen IX. Reaction R03220 or R06895. No gene is listed for this step.
9. Protoporphyrinogen IX <=> Protoporphyrin. Protoporphyrinogen IX + 3 Oxygen <=> Protoporphyrin + 3 Hydrogen peroxide (R03222, EC 1.3.3.4). Catalysed by protoporphyrinogen/coproporphyrinogen III oxidase: A6035_08490.
10. Protoporphyrin <=> Heme. Protoporphyrin + Fe2+ <=> Heme + 2 H+ (R00310, EC 4.98.1.1). Catalysed by protoporphyrin/coproporphyrin ferrochelatase: A6035_07910.

Riboflavin biosynthesis, plants and bacteria, GTP => riboflavin/FMN/FAD (module M00125, partly present)
1. GTP <=> 2,5-Diamino-6-(5-phospho-D-ribosylamino)pyrimidin-4(3H)-one. GTP + 4 H2O <=> Formate + 2,5-Diamino-6-(5-phospho-D-ribosylamino)pyrimidin-4(3H)-one + 2 Orthophosphate (R00425, EC 3.5.4.25). Catalysed by 3,4-dihydroxy 2-butanone 4-phosphate synthase / GTP cyclohydrolase II: A6035_08150.
2. 2,5-Diamino-6-(5-phospho-D-ribosylamino)pyrimidin-4(3H)-one <=> 5-Amino-6-(5'-phosphoribosylamino)uracil. 2,5-Diamino-6-(5-phospho-D-ribosylamino)pyrimidin-4(3H)-one + H2O <=> 5-Amino-6-(5'-phosphoribosylamino)uracil + Ammonia (R03459, EC 3.5.4.26). Catalysed by diaminohydroxyphosphoribosylaminopyrimidine deaminase / 5-amino-6-(5-phosphoribosylamino)uracil reductase: A6035_08160.
3. 5-Amino-6-(5'-phosphoribosylamino)uracil <=> 5-Amino-6-(5'-phospho-D-ribitylamino)uracil. 5-Amino-6-(5'-phospho-D-ribitylamino)uracil + NADP+ <=> 5-Amino-6-(5'-phosphoribosylamino)uracil + NADPH + H+ (R03458, EC 1.1.1.193). Catalysed by diaminohydroxyphosphoribosylaminopyrimidine deaminase / 5-amino-6-(5-phosphoribosylamino)uracil reductase: A6035_08160.
4. 5-Amino-6-(5'-phospho-D-ribitylamino)uracil <=> 5-Amino-6-(1-D-ribitylamino)uracil. Reaction R07280. No gene is listed for this step.
5. New starting compound: D-Ribulose 5-phosphate <=> L-3,4-Dihydroxybutan-2-one 4-phosphate. D-Ribulose 5-phosphate <=> L-3,4-Dihydroxybutan-2-one 4-phosphate + Formate (R07281, EC 4.1.99.12). Catalysed by 3,4-dihydroxy 2-butanone 4-phosphate synthase / GTP cyclohydrolase II: A6035_08150.
6. 5-Amino-6-(1-D-ribitylamino)uracil + L-3,4-Dihydroxybutan-2-one 4-phosphate <=> 6,7-Dimethyl-8-(D-ribityl)lumazine. 5-Amino-6-(1-D-ribitylamino)uracil + L-3,4-Dihydroxybutan-2-one 4-phosphate <=> 6,7-Dimethyl-8-(D-ribityl)lumazine + 2 H2O + Orthophosphate (R04457, EC 2.5.1.78). Catalysed by 6,7-dimethyl-8-ribityllumazine synthase: A6035_08145.
7. 6,7-Dimethyl-8-(D-ribityl)lumazine <=> Riboflavin. 2 6,7-Dimethyl-8-(D-ribityl)lumazine <=> Riboflavin + 5-Amino-6-(1-D-ribitylamino)uracil (R00066, EC 2.5.1.9). Catalysed by riboflavin synthase: A6035_08155.
8. Riboflavin <=> FMN. ATP + Riboflavin <=> ADP + FMN (R00549, EC 2.7.1.26). Catalysed by riboflavin kinase / FMN adenylyltransferase: A6035_08705, A6035_17340.
9. FMN <=> FAD. ATP + FMN <=> Diphosphate + FAD (R00161, EC 2.7.7.2). Catalysed by riboflavin kinase / FMN adenylyltransferase: A6035_08705, A6035_17340.

Lysine biosynthesis, DAP aminotransferase pathway, aspartate => lysine (module M00527, partly present)
1. L-Aspartate <=> 4-Phospho-L-aspartate. Reaction R00480 (A6035_02360), as in step 1 of module M00018.
2. 4-Phospho-L-aspartate <=> L-Aspartate 4-semialdehyde. Reaction R02291 (A6035_02375), as in step 2 of module M00018.
3. L-Aspartate 4-semialdehyde <=> (2S,4S)-4-Hydroxy-2,3,4,5-tetrahydrodipicolinate. L-Aspartate 4-semialdehyde + Pyruvate <=> (2S,4S)-4-Hydroxy-2,3,4,5-tetrahydrodipicolinate + H2O (R10147, EC 4.3.3.7). Catalysed by 4-hydroxy-tetrahydrodipicolinate synthase: A6035_08665, A6035_15435, A6035_16230.
4. (2S,4S)-4-Hydroxy-2,3,4,5-tetrahydrodipicolinate <=> 2,3,4,5-Tetrahydrodipicolinate. 2,3,4,5-Tetrahydrodipicolinate + NAD+ + H2O <=> (2S,4S)-4-Hydroxy-2,3,4,5-tetrahydrodipicolinate + NADH + H+ (R04198, EC 1.17.1.8). Catalysed by 4-hydroxy-tetrahydrodipicolinate reductase: A6035_08685. Alternatively: 2,3,4,5-Tetrahydrodipicolinate + NADP+ + H2O <=> (2S,4S)-4-Hydroxy-2,3,4,5-tetrahydrodipicolinate + NADPH + H+ (R04199, EC 1.17.1.8). Catalysed by 4-hydroxy-tetrahydrodipicolinate reductase: A6035_08685.
5. 2,3,4,5-Tetrahydrodipicolinate <=> LL-2,6-Diaminoheptanedioate. Reaction R07613. No gene is listed for this step.
6. LL-2,6-Diaminoheptanedioate <=> meso-2,6-Diaminoheptanedioate (R02735, EC 5.1.1.7). Catalysed by diaminopimelate epimerase: A6035_08570.
7. meso-2,6-Diaminoheptanedioate <=> L-Lysine. meso-2,6-Diaminoheptanedioate <=> L-Lysine + CO2 (R00451, EC 4.1.1.20). Catalysed by diaminopimelate decarboxylase: A6035_09450.

Histidine biosynthesis, PRPP => histidine (module M00026, partly present)
1. 5-Phospho-alpha-D-ribose 1-diphosphate <=> 1-(5-Phospho-D-ribosyl)-ATP. 1-(5-Phospho-D-ribosyl)-ATP + Diphosphate <=> ATP + 5-Phospho-alpha-D-ribose 1-diphosphate (R01071, EC 2.4.2.17). Catalysed by ATP phosphoribosyltransferase: A6035_07760.
2. 1-(5-Phospho-D-ribosyl)-ATP <=> Phosphoribosyl-AMP. 1-(5-Phospho-D-ribosyl)-ATP + H2O <=> Phosphoribosyl-AMP + Diphosphate (R04035, EC 3.6.1.31). Catalysed by phosphoribosyl-ATP pyrophosphohydrolase: hisE (A6035_07765).
3. Phosphoribosyl-AMP <=> 5-(5-Phospho-D-ribosylaminoformimino)-1-(5-phosphoribosyl)-imidazole-4-carboxamide. Phosphoribosyl-AMP + H2O <=> 5-(5-Phospho-D-ribosylaminoformimino)-1-(5-phosphoribosyl)-imidazole-4-carboxamide (R04037, EC 3.5.4.19). Catalysed by phosphoribosyl-AMP cyclohydrolase: A6035_06865.
4. 5-(5-Phospho-D-ribosylaminoformimino)-1-(5-phosphoribosyl)-imidazole-4-carboxamide <=> N-(5'-Phospho-D-1'-ribulosylformimino)-5-amino-1-(5''-phospho-D-ribosyl)-4-imidazolecarboxamide (R04640, EC 5.3.1.16). Catalysed by phosphoribosyl isomerase A: A6035_06850.
5. N-(5'-Phospho-D-1'-ribulosylformimino)-5-amino-1-(5''-phospho-D-ribosyl)-4-imidazolecarboxamide <=> D-erythro-1-(Imidazol-4-yl)glycerol 3-phosphate. N-(5'-Phospho-D-1'-ribulosylformimino)-5-amino-1-(5''-phospho-D-ribosyl)-4-imidazolecarboxamide + L-Glutamine <=> D-erythro-1-(Imidazol-4-yl)glycerol 3-phosphate + 1-(5'-Phosphoribosyl)-5-amino-4-imidazolecarboxamide + L-Glutamate (R04558, EC 4.3.2.10). Catalysed by imidazole glycerol-phosphate synthase subunit HisF: A6035_06860; imidazole glycerol-phosphate synthase subunit HisH: A6035_06840.
6. D-erythro-1-(Imidazol-4-yl)glycerol 3-phosphate <=> 3-(Imidazol-4-yl)-2-oxopropyl phosphate. D-erythro-1-(Imidazol-4-yl)glycerol 3-phosphate <=> 3-(Imidazol-4-yl)-2-oxopropyl phosphate + H2O (R03457, EC 4.2.1.19). Catalysed by imidazoleglycerol-phosphate dehydratase: A6035_06830.
7. 3-(Imidazol-4-yl)-2-oxopropyl phosphate <=> L-Histidinol phosphate. L-Histidinol phosphate + 2-Oxoglutarate <=> 3-(Imidazol-4-yl)-2-oxopropyl phosphate + L-Glutamate (R03243, EC 2.6.1.9). Catalysed by histidinol-phosphate aminotransferase: A6035_02060, A6035_06085, A6035_06825.
8. L-Histidinol phosphate <=> L-Histidinol. Reaction R03013. No gene is listed for this step.
9. L-Histidinol <=> L-Histidinal. Reaction R03012. No gene is listed for this step.
10. L-Histidinal <=> L-Histidine. Reaction R01163. No gene is listed for this step.

Menaquinone biosynthesis, chorismate (+ polyprenyl-PP) => menaquinol (module M00116, partly present)
1. Chorismate <=> Isochorismate (R01717, EC 5.4.4.2). Catalysed by isochorismate synthase: A6035_09135.
2. Isochorismate <=> 2-Succinyl-5-enolpyruvyl-6-hydroxy-3-cyclohexene-1-carboxylate. Reaction R08165. No gene is listed for this step.
3. 2-Succinyl-5-enolpyruvyl-6-hydroxy-3-cyclohexene-1-carboxylate <=> (1R,6R)-6-Hydroxy-2-succinylcyclohexa-2,4-diene-1-carboxylate. Reaction R08166. No gene is listed for this step.
4. (1R,6R)-6-Hydroxy-2-succinylcyclohexa-2,4-diene-1-carboxylate <=> 2-Succinylbenzoate. 2-Succinylbenzoate + H2O <=> (1R,6R)-6-Hydroxy-2-succinylcyclohexa-2,4-diene-1-carboxylate (R04031, EC 4.2.1.113). Catalysed by o-succinylbenzoate synthase: A6035_12125.
5. 2-Succinylbenzoate <=> 2-Succinylbenzoyl-CoA. ATP + 2-Succinylbenzoate + CoA <=> AMP + Diphosphate + 2-Succinylbenzoyl-CoA (R04030, EC 6.2.1.26). Catalysed by o-succinylbenzoate---CoA ligase: A6035_12135.
6. 2-Succinylbenzoyl-CoA <=> 1,4-Dihydroxy-2-naphthoyl-CoA. 2-Succinylbenzoyl-CoA <=> 1,4-Dihydroxy-2-naphthoyl-CoA + H2O (R07263, EC 4.1.3.36). Catalysed by naphthoate synthase: A6035_12130.
7. 1,4-Dihydroxy-2-naphthoyl-CoA <=> 1,4-Dihydroxy-2-naphthoate. 1,4-Dihydroxy-2-naphthoyl-CoA + H2O <=> 1,4-Dihydroxy-2-naphthoate + CoA (R07262, EC 3.1.2.28). Catalysed by 1,4-dihydroxy-2-naphthoyl-CoA hydrolase: A6035_07500, A6035_07630.
8. 1,4-Dihydroxy-2-naphthoate + all-trans-Polyprenyl diphosphate <=> Demethylmenaquinol. all-trans-Polyprenyl diphosphate + 1,4-Dihydroxy-2-naphthoate <=> Demethylmenaquinol + Diphosphate + CO2 (R10757, EC 2.5.1.74). Catalysed by 1,4-dihydroxy-2-naphthoate polyprenyltransferase: A6035_12140.
9. Demethylmenaquinol <=> Menaquinol. Demethylmenaquinol + S-Adenosyl-L-methionine <=> Menaquinol + S-Adenosyl-L-homocysteine (R09736, EC 2.1.1.163). Catalysed by demethylmenaquinone methyltransferase / 2-methoxy-6-polyprenyl-1,4-benzoquinol methylase: A6035_12075.

Shikimate pathway, phosphoenolpyruvate + erythrose-4P => chorismate (module M00022, partly present)
1. Phosphoenolpyruvate + D-Erythrose 4-phosphate <=> 2-Dehydro-3-deoxy-D-arabino-heptonate 7-phosphate. Phosphoenolpyruvate + D-Erythrose 4-phosphate + H2O <=> 2-Dehydro-3-deoxy-D-arabino-heptonate 7-phosphate + Orthophosphate (R01826, EC 2.5.1.54). Catalysed by 3-deoxy-7-phosphoheptulonate synthase: A6035_06360, A6035_10165.
2. 2-Dehydro-3-deoxy-D-arabino-heptonate 7-phosphate <=> 3-Dehydroquinate. 2-Dehydro-3-deoxy-D-arabino-heptonate 7-phosphate <=> 3-Dehydroquinate + Orthophosphate (R03083, EC 4.2.3.4). Catalysed by 3-dehydroquinate synthase: A6035_08265.
3. 3-Dehydroquinate <=> 3-Dehydroshikimate. 3-Dehydroquinate <=> 3-Dehydroshikimate + H2O (R03084, EC 4.2.1.10). Catalysed by 3-dehydroquinate dehydratase I: A6035_15315.
4. 3-Dehydroshikimate <=> Shikimate. Reaction R02413. No gene is listed for this step.
5. Shikimate <=> Shikimate 3-phosphate. ATP + Shikimate <=> ADP + Shikimate 3-phosphate (R02412, EC 2.7.1.71). Catalysed by shikimate kinase: A6035_08270.
6. Shikimate 3-phosphate <=> 5-O-(1-Carboxyvinyl)-3-phosphoshikimate. Phosphoenolpyruvate + Shikimate 3-phosphate <=> Orthophosphate + 5-O-(1-Carboxyvinyl)-3-phosphoshikimate (R03460, EC 2.5.1.19). Catalysed by 3-phosphoshikimate 1-carboxyvinyltransferase: A6035_04955.
7. 5-O-(1-Carboxyvinyl)-3-phosphoshikimate <=> Chorismate. 5-O-(1-Carboxyvinyl)-3-phosphoshikimate <=> Chorismate + Orthophosphate (R01714, EC 4.2.3.5). Catalysed by chorismate synthase: A6035_08275.

Tryptophan biosynthesis, chorismate => tryptophan (module M00023, partly present)
1. Chorismate <=> Anthranilate. Chorismate + Ammonia <=> Anthranilate + Pyruvate + H2O (R00985, EC 4.1.3.27). Catalysed by anthranilate synthase component I: A6035_06875. Alternatively: Chorismate + L-Glutamine <=> Anthranilate + Pyruvate + L-Glutamate (R00986, EC 4.1.3.27). Catalysed by anthranilate synthase component I: A6035_06875.
2. Anthranilate <=> N-(5-Phospho-D-ribosyl)anthranilate. N-(5-Phospho-D-ribosyl)anthranilate + Diphosphate <=> Anthranilate + 5-Phospho-alpha-D-ribose 1-diphosphate (R01073, EC 2.4.2.18). Catalysed by anthranilate phosphoribosyltransferase: A6035_06305.
3. N-(5-Phospho-D-ribosyl)anthranilate <=> 1-(2-Carboxyphenylamino)-1-deoxy-D-ribulose 5-phosphate (R03509, EC 5.3.1.24). Catalysed by phosphoribosyl isomerase A: A6035_06850.
4. 1-(2-Carboxyphenylamino)-1-deoxy-D-ribulose 5-phosphate <=> Indoleglycerol phosphate. 1-(2-Carboxyphenylamino)-1-deoxy-D-ribulose 5-phosphate <=> Indoleglycerol phosphate + CO2 + H2O (R03508, EC 4.1.1.48). Catalysed by indole-3-glycerol phosphate synthase: A6035_06885.
